Pyruvate metabolism in an organism or community that the file does not name
Subsystem of SRR9206235.asm1 (Gibbons-Lab/2021_microbiome_course_data), a genome-scale metabolic model of an organism or community that the file does not name. It holds 19 reactions and 24 genes.
The model file names no subsystems; reactions are grouped by the subsystem or pathway that their identifiers have in BiGG, VMH, KEGG or MetaCyc, so a group may be only a fragment of its pathway.

- Acetate + ATP ⇌ Acetyl-adenylate + Diphosphate in the cytosol. AADb, encoded by k141_19_55.
- Acetyl-adenylate + CoA ⇌ Acetyl-CoA + AMP in the cytosol. AADa, encoded by k141_19_55.
- Acetaldehyde + CoA + NAD+ ⇌ Acetyl-CoA + H+ + NADH in the cytosol. Acetaldehyde dehydrogenase (acetylating) (EC 1.2.1.10), encoded by k141_75_189. Rhea 23288, 23289; KEGG R00228; MetaNetX MNXR95210.
- Acetyl-CoA + Phosphate ⇌ Acetyl phosphate + CoA in the cytosol. Phosphotransacetylase (EC 2.3.1.8), encoded by k141_19_92 or k141_84_157. Rhea 19521, 19522; KEGG R00230; MetaNetX MNXR103319.
- Acetate + ATP ⇌ Acetyl phosphate + ADP in the cytosol. Acetate kinase (EC 2.7.2.1, 2.7.2.15), encoded by k141_16_93 or k141_19_91. Rhea 11352, 11353; KEGG R00315; MetaNetX MNXR95269.
- Acetate + Succinyl-CoA ⇌ Acetyl-CoA + Succinate in the cytosol. Succinyl-CoA:acetate CoA transferase (EC 2.8.3.18), encoded by k141_21_11. Rhea 35711, 35712; KEGG R10343; MetaNetX MNXR104636.
- Hydroxy ethyl Thiamin diphosphate + Lipoamide ⇌ S-Acetyldihydrolipoamide + Thiamine diphosphate in the cytosol. 2-alpha-Hydroxyethylthiamine diphosphate lipoamide, encoded by k141_59_6.
- Acetate + ATP + CoA → Acetyl-CoA + AMP + Diphosphate in the cytosol. Acetyl-CoA synthetase (EC 6.2.1.1), encoded by k141_19_55. Rhea 23176, 23177; KEGG R00235; MetaNetX MNXR95413.
- L-Lactaldehyde + NAD+ ⇌ H+ + Methylglyoxal + NADH in the cytosol. Alcohol dehydrogenase (L-lactaldehyde) (EC 1.1.1.21, 1.1.1.6, 1.1.1.78), encoded by k141_48_78. KEGG R02531, R10715; MetaNetX MNXR95715.
- Acetol cytosol + H+ + NADPH → (S)-Propane-1,2-diol + NADP+ in the cytosol. Aldose reductase (acetol), encoded by k141_10_14 or k141_22_61. MetaNetX MNXR95789.
- Reduced glutathione + D-Lactaldehyde + NAD+ ⇌ H+ + (R)-S-Lactoylglutathione + NADH in the cytosol. D-Lactaldehyde NAD+ oxidoreductase (glutathione-formylating), no gene assigned. KEGG R03082; MetaNetX MNXR101009.
- D-Lactate + NAD+ ⇌ H+ + NADH + Pyruvate in the cytosol. D-lactate dehydrogenase (EC 1.1.1.28), encoded by k141_84_502. Rhea 16369, 16370; KEGG R00704; MetaNetX MNXR101037.
- CoA + Pyruvate → Acetyl-CoA + Formate in the cytosol. Pyruvate formate lyase (EC 2.3.1.54), encoded by k141_48_32 or k141_5_49 or k141_5_50 or (k141_48_32 and k141_48_33) or (k141_5_49 and k141_5_50). Rhea 11844, 11845; KEGG R00212; MetaNetX MNXR102514.
- CoA + Flavodoxin (oxidized) - obsolete + H+ + Pyruvate → Acetyl-CoA + CO2 + Flavodoxin (reduced) - obsolete in the cytosol. Pyruvate flavodoxin oxidoreductase (EC 1.2.7.-, 1.2.7.1), encoded by (k141_26_185 and k141_76_276) or (k141_59_5 and k141_76_276). KEGG R10866; MetaNetX MNXR102515.
- ATP [cytosol] + H2O [cytosol] + Sodium [cytosol] → ADP [cytosol] + H+ [cytosol] + Sodium [extracellular space] + Phosphate [cytosol]. Sodium transport out via ABC system (EC 3.6.3.15, 3.6.3.7), encoded by k141_26_140 or (k141_26_239 and k141_26_240). Rhea 14633, 14634; MetaNetX MNXR101802.
- H+ + Oxaloacetate → CO2 + Pyruvate in the cytosol. Oxaloacetate decarboxylase (EC 1.1.1.38, 1.1.1.40, 4.1.1.3), encoded by k141_76_240 or k141_84_157. Rhea 15641, 15642; KEGG R00217; MetaNetX MNXR102097.
- H+ [cytosol] + 2 Sodium [cytosol] + Oxaloacetate [cytosol] → CO2 [cytosol] + 2 Sodium [periplasm] + Pyruvate [cytosol]. Oxaloacetate decarboxylase sodium pump, encoded by k141_76_240 and k141_84_71. MetaNetX MNXR102098.
- Acetaldehyde + H+ + NADH ⇌ Ethanol + NAD+ in the cytosol. Alcohol dehydrogenase  reverse rxn  acetaldehyde   ethanol (EC 1.1.1.1, 1.1.1.71), encoded by k141_75_189. Rhea 25290, 25291; KEGG R00754; MetaNetX MNXR95725.
- Ethanol + NAD+ ⇌ Acetaldehyde + H+ + NADH in the cytosol. Alcohol dehydrogenase (ethanol) (EC 1.1.1.1, 1.1.1.71), encoded by k141_48_78 or k141_75_189. Rhea 25290, 25291; KEGG R00754; MetaNetX MNXR95725.

Genes: k141_19_55, k141_75_189, k141_16_93, k141_19_91, k141_59_6, k141_48_78, k141_10_14, k141_22_61, k141_84_502, k141_26_140, k141_26_239, k141_26_240, k141_76_240, k141_84_157, k141_84_71, k141_48_32, k141_5_49, k141_5_50, k141_48_33, k141_26_185, k141_76_276, k141_59_5, k141_19_92, k141_21_11